Limonene and pinene degradation in Pantoea ananatis LMG 5342
Subsystem of Path2Models BMID000000140822, a genome-scale metabolic model of Pantoea ananatis LMG 5342. It holds 3 reactions and 4 genes.
The model assigns no subsystems; reactions are grouped by the KEGG pathway of their KEGG reaction, so a group may be only a fragment of its pathway. Arrows are two-way because the pipeline did not curate directions.

- H2O + perillyl aldehyde + NAD(+) <-> 2 H(+) + NADH(2-) + perillate in the intracellular. Aldehyde:NAD+ oxidoreductase (EC 1.2.1.3), encoded by PANA5342_2659 or PANA5342_3316.
- 3-Hydroxy-2,6-dimethyl-5-methylene-heptanoyl-CoA <-> trans-2-Methyl-5-isopropylhexa-2,5-dienoyl-CoA + H2O in the intracellular. trans-2-Methyl-5-isopropylhexa-2,5-dienoyl-CoA hydro-lyase (EC 4.2.1.17), encoded by PANA5342_1361 or PANA5342_4226.
- 3-Hydroxy-2,6-dimethyl-5-methylene-heptanoyl-CoA <-> cis-2-Methyl-5-isopropylhexa-2,5-dienoyl-CoA + H2O in the intracellular. cis-2-Methyl-5-isopropylhexa-2,5-dienoyl-CoA hydro-lyase (EC 4.2.1.17), encoded by PANA5342_1361 or PANA5342_4226.

Genes: PANA5342_2659, PANA5342_3316, PANA5342_1361, PANA5342_4226